Cardiolipin Biosynthesis CL(22:6(4Z,7Z,10Z,13Z,16Z,19Z)/18:1(9Z)/14:0/18:2(9Z,12Z)) (SMP0322933)

Organism: Mus musculus
Category: Metabolite Pathway / Metabolic

Description:
Cardiolipin (CL) is an important component of the inner mitochondrial membrane where it constitutes about 20% of the total lipid composition. It is essential for the optimal function of numerous enzymes that are involved in mitochondrial energy metabolism (Wikipedia). Cardiolipin biosynthesis occurs mainly in the mitochondria, but there also exists an alternative synthesis route for CDP-diacylglycerol that takes place in the endoplasmic reticulum. This second route may supplement this pathway. All membrane-localized enzymes are coloured dark green in the image. First, dihydroxyacetone phosphate (or glycerone phosphate) from glycolysis is used by the cytosolic enzyme glycerol-3-phosphate dehydrogenase [NAD(+)] to synthesize sn-glycerol 3-phosphate. Second, the mitochondrial outer membrane enzyme glycerol-3-phosphate acyltransferase esterifies an acyl-group to the sn-1 position of sn-glycerol 3-phosphate to form 1-acyl-sn-glycerol 3-phosphate (lysophosphatidic acid or LPA). Third, the enzyme 1-acyl-sn-glycerol-3-phosphate acyltransferase converts LPA into phosphatidic acid (PA or 1,2-diacyl-sn-glycerol 3-phosphate) by esterifying an acyl-group to the sn-2 position of the glycerol backbone. PA is then transferred to the inner mitochondrial membrane to continue cardiolipin synthesis. Fourth, magnesium-dependent phosphatidate cytidylyltransferase catalyzes the conversion of PA into CDP-diacylglycerol. Fifth, CDP-diacylglycerol--glycerol-3-phosphate 3-phosphatidyltransferase synthesizes phosphatidylglycerophosphate (PGP). Sixth, phosphatidylglycerophosphatase and protein-tyrosine phosphatase dephosphorylates PGP to form phosphatidylglycerol (PG). Last, cardiolipin synthase catalyzes the synthesis of cardiolipin by transferring a phosphatidyl group from a second CDP-diacylglycerol to PG. It requires a divalent metal cation cofactor.

Proteins:
Glycerol-3-phosphate dehydrogenase [NAD(+)], cytoplasmic (Gpd1, P13707); Glycerol-3-phosphate dehydrogenase [NAD(+)], cytoplasmic (Gpd1, Q5DTS5); 1-Acyl-sn-glycerol-3-phosphate acyltransferase epsilon (Agpat5, Q9D1E8); 1-acyl-sn-glycerol-3-phosphate acyltransferase epsilon (Agpat5, Q8CGN6); Phosphatidate cytidylyltransferase 2 (Cds2, Q99L43); Phosphatidate cytidylyltransferase 2 (Cds2, Q6NSU1); CDP-diacylglycerol--glycerol-3-phosphate 3-phosphatidyltransferase, mitochondrial (Pgs1, Q8BHF7); CDP-diacylglycerol--glycerol-3-phosphate 3-phosphatidyltransferase, mitochondrial (Pgs1, Q8R4R7); Phosphatidylglycerophosphatase and protein-tyrosine phosphatase 1 (Ptpmt1, Q66GT5); Phosphatidylglycerophosphatase and protein-tyrosine phosphatase 1 (Ptpmt1, Q9D622); Glycerol-3-phosphate acyltransferase; Cardiolipin synthase

Genes in the diagram:
Gpam, Crls1

Metabolites:
CDP-DG(14:0/18:2(9Z,12Z)); CDP-DG(22:6(4Z,7Z,10Z,13Z,16Z,19Z)/18:1(9Z)); Coenzyme A; Cytidine monophosphate; Cytidine triphosphate; Dihydroxyacetone phosphate; Docosahexaenoyl-CoA; Glycerol 3-phosphate; Hydrogen Ion; LysoPA(22:6(4Z,7Z,10Z,13Z,16Z,19Z)/0:0); NAD; NADH; Oleoyl-CoA; PA(22:6(4Z,7Z,10Z,13Z,16Z,19Z)/18:1(9Z)); PG(16:0/16:0); PGP(22:6(4Z,7Z,10Z,13Z,16Z,19Z)/18:1(9Z)); Phosphate; Pyrophosphate; Water

Reactions among these elements:
1. Dihydroxyacetone phosphate + NADH => Glycerol 3-phosphate + NAD; enzyme: Glycerol-3-phosphate dehydrogenase [NAD(+)], cytoplasmic (Gpd1)
2. Docosahexaenoyl-CoA + Glycerol 3-phosphate => Coenzyme A + LysoPA(22:6(4Z,7Z,10Z,13Z,16Z,19Z)/0:0); enzyme: Glycerol-3-phosphate acyltransferase (Gpam)
3. LysoPA(22:6(4Z,7Z,10Z,13Z,16Z,19Z)/0:0) + Oleoyl-CoA => PA(22:6(4Z,7Z,10Z,13Z,16Z,19Z)/18:1(9Z)) + Coenzyme A; enzyme: 1-Acyl-sn-glycerol-3-phosphate acyltransferase epsilon (Agpat5)
4. Cytidine triphosphate + PA(22:6(4Z,7Z,10Z,13Z,16Z,19Z)/18:1(9Z)) => Pyrophosphate + CDP-DG(22:6(4Z,7Z,10Z,13Z,16Z,19Z)/18:1(9Z)); enzyme: Phosphatidate cytidylyltransferase 2 (Cds2)
5. CDP-DG(22:6(4Z,7Z,10Z,13Z,16Z,19Z)/18:1(9Z)) + Glycerol 3-phosphate => PGP(22:6(4Z,7Z,10Z,13Z,16Z,19Z)/18:1(9Z)) + Cytidine monophosphate; enzyme: CDP-diacylglycerol--glycerol-3-phosphate 3-phosphatidyltransferase, mitochondrial (Pgs1)

References:
PMID 3027100, PMID 3755721, PMID 3015943, PMID 1721057, PMID 16682971, PMID 16141072